Glyoxylate Metabolism in an organism or community that the file does not name
Subsystem of SRR9205864.asm1 (Gibbons-Lab/2021_microbiome_course_data), a genome-scale metabolic model of an organism or community that the file does not name. It holds 5 reactions and 4 genes.
The model file names no subsystems; reactions are grouped by the subsystem or pathway that their identifiers have in BiGG, VMH, KEGG or MetaCyc, so a group may be only a fragment of its pathway.

1. 4HGLSD, EC 1.2.1.88
   L 4 Hydroxyglutamate semialdehyde + H2O + NAD+ <-> L erythro 4 Hydroxyglutamate + 2 H+ + NADH  (cytosol)
   Genes: k141_374_44

2. Dehydroglycine Hydratase (DHGLYH)
   Dehydroglycine + H2O + H+ -> Glyoxylate + Ammonium  (cytosol)
   Genes: none (spontaneous)

3. Glycolate dehydrogenase (NAD) (GLYCLTDx), EC 1.1.1.26, 1.1.1.29, 1.1.1.79
   Glyoxylate + H+ + NADH -> Glycolate + NAD+  (cytosol)
   Genes: k141_1198_199 or k141_3467_83

4. Glycolate dehydrogenase (NADP) (GLYCLTDy), EC 1.1.1.79
   Glyoxylate + H+ + NADPH -> Glycolate + NADP+  (cytosol)
   Genes: k141_3467_83

5. Glycerate kinase (GLYCK), EC 2.7.1.31
   ATP + (R)-Glycerate -> 3-Phospho-D-glycerate + ADP + H+  (cytosol)
   Genes: k141_2062_1